cerevisiaeMod2 (notblank/Sacaromises-B-and-C): Citric Acid Cycle
Organism: Saccharomyces cerevisiae S288C
17 reactions and 25 genes.
The model file names no subsystems; reactions are grouped by the subsystem or pathway that their identifiers have in BiGG, VMH, KEGG or MetaCyc, so a group may be only a fragment of its pathway.

- Citrate <-> Isocitrate in the cytosol. Aconitate hydratase (EC 4.2.1.3), encoded by ACO1.
- Isocitrate + NADP+ -> 2-Oxoglutarate + CO2 + NADPH in the cytosol. Isocitrate dehydrogenase (NADP) (EC 1.1.1.42), encoded by IDP2.
- Acetyl-CoA + H2O + Oxaloacetate -> Citrate + CoA + H+ in the peroxisome/glyoxysome. Citrate synthase (EC 2.3.3.1, 2.3.3.16, 2.3.3.3), encoded by CIT2.
- Fumarate + H2O <-> L-Malate in the cytosol. Fumarase (EC 4.2.1.2), encoded by FUM1.
- L-Malate + NAD+ <-> H+ + NADH + Oxaloacetate in the cytosol. Malate dehydrogenase (EC 1.1.1.299, 1.1.1.37), encoded by MDH2.
- Isocitrate + NADP+ -> 2-Oxoglutarate + CO2 + NADPH in the peroxisome/glyoxysome. Isocitrate dehydrogenase  NADP (EC 1.1.1.42), encoded by IDP3.
- FAD + Succinate <-> FADH2 + Fumarate in the mitochondria. Succinate dehydrogenase (EC 1.3.5.1), encoded by (SDH3 and SDH1 and SDH2 and SHH4) or (SDH4 and SDH1 and SDH2 and SHH3) or (SDH4 and SDH9 and SDH3 and SDH2) or (SDH4 and SDH3 and SDH1 and SDH2).
- Fumarate + H2O <-> L-Malate in the mitochondria. Fumarase  mitochondrial (EC 4.2.1.2), encoded by FUM1.
- L-Malate + NAD+ <-> H+ + NADH + Oxaloacetate in the mitochondria. Malate dehydrogenase  mitochondrial (EC 1.1.1.299, 1.1.1.37), encoded by MDH1.
- Acetyl-CoA + H2O + Oxaloacetate -> Citrate + CoA + H+ in the mitochondria. Citrate synthase (EC 2.3.3.1, 2.3.3.16, 2.3.3.3), encoded by CIT1 or CIT3.
- Citrate <-> Isocitrate in the mitochondria. Aconitate hydratase (EC 4.2.1.3), encoded by ACO1 or ACO2.
- Isocitrate + NAD+ -> 2-Oxoglutarate + CO2 + NADH in the mitochondria. Isocitrate dehydrogenase  NAD (EC 1.1.1.286, 1.1.1.41), encoded by IDH1 and IDH2.
- 2-Oxoglutarate + H+ + Lipoamide <-> CO2 + S Succinyldihydrolipoamide in the mitochondria. Oxoglutarate dehydrogenase  lipoamide (EC 1.2.4.2), encoded by KGD1 and KGD2 and LPD1.
- CoA + S Succinyldihydrolipoamide -> Dihydrolipoamide + Succinyl-CoA in the mitochondria. Oxoglutarate dehydrogenase  dihydrolipoamide S succinyltransferase (EC 2.3.1.61), encoded by KGD1 and KGD2 and LPD1.
- ATP + CoA + Succinate <-> ADP + Phosphate + Succinyl-CoA in the mitochondria. Succinate  CoA ligase  ADP forming (EC 6.2.1.5), encoded by LSC2 and LSC1.
- Isocitrate + NADP+ -> 2-Oxoglutarate + CO2 + NADPH in the mitochondria. Isocitrate dehydrogenase  NADP (EC 1.1.1.42), encoded by IDP1.
- Ubiquinone 6 + Succinate <-> Fumarate + Ubiquinol 6 in the mitochondria. Succinate dehydrogenase  ubiquinone 6   mitochondrial (EC 1.3.5.1), encoded by (SDH4 and SDH3 and SDH1 and SDH2) or (SDH3 and SDH1 and SDH2 and SHH4) or (SDH4 and SDH1 and SDH2 and SHH3) or (SDH4 and SDH9 and SDH3 and SDH2).

Genes: ACO1, ACO2, KGD1, KGD2, LPD1, CIT1, CIT3, CIT2, FUM1, IDH1, IDH2, IDP2, IDP1, IDP3, MDH2, MDH1, SDH3, SDH1, SDH2, SHH4, SDH4, SHH3, SDH9, LSC2, LSC1